One subsystem of AGORA2 Staphylococcus aureus subsp aureus 65 1322, a genome-scale metabolic model of Staphylococcus aureus subsp aureus 65 1322, version 2.01: 24 reactions and 18 genes.

reaction | equation | compartment | EC | gene rule | PMID
4-amino-4-deoxychorismate synthase | chorismate + L-glutamine → 4-amino-4-deoxychorismate + L-glutamate | cytosol | 2.6.1.85 | 585145.3.1221_21.peg or 585145.3.1222_22.peg | -
4-aminobenzoate synthase | 4-amino-4-deoxychorismate → 4-Aminobenzoate + H+ + Pyruvate | cytosol | 4.1.3.38 | 585145.3.1223.peg | -
dihydropteroate synthase | 2-Amino-4-hydroxy-6-hydroxymethyl-7,8-dihydropteridine + 4-Aminobenzoate → Dihydropteroate + H2O | cytosol | 2.5.1.15 | SABG_RS11200 | -
dihydrofolate synthase | ATP + Dihydropteroate + L-glutamate → ADP + 7,8-Dihydrofolate + H+ + phosphate | cytosol | 6.3.2.12 | 585145.3.1926_11_19.peg | -
dihydrofolate reductase | 7,8-Dihydrofolate + NADP+ ⇌ Folate + NADPH | cytosol | 1.5.1.3 | SABG_RS15420 | -
Dihydrofolate Reductase | 7,8-Dihydrofolate + H+ + NADPH ⇌ NADP+ + 5,6,7,8-Tetrahydrofolate | cytosol | 1.5.1.3 | 585145.3.1624_12.peg | -
TetrahydrofolateL-glutamate gamma-ligase (ADP-forming) | ATP + L-glutamate + 5,6,7,8-Tetrahydrofolate → ADP + H+ + phosphate + Tetrahydrofolyl-[Glu](2) | cytosol | 6.3.2.17 | 585145.3.1926_11_19.peg | -
Formate-Tetrahydrofolate Ligase | ATP + Formate + 5,6,7,8-Tetrahydrofolate → 10-Formyltetrahydrofolate + ADP + phosphate | cytosol | 6.3.2.17 | SABG_RS17190 | -
Folylpolyglutamate Synthetase (10Fthf) | 10-Formyltetrahydrofolate + ATP + 4 L-glutamate → 10-formyltetrahydrofolate-[Glu](5) + ADP + 3 H2O + H+ + phosphate | cytosol | 6.3.2.17 | SABG_RS16855 and SABG_RS16855 | -
Methenyltetrahydrofolate Cyclohydrolase | H2O + 5,10-Methenyltetrahydrofolate ⇌ 10-Formyltetrahydrofolate + H+ | cytosol | 3.5.4.9 | SABG_RS17190 or (SABG_RS13620 and SABG_RS13620) | -
dihydropteroate synthase | 2-Amino-4-hydroxy-6-hydroxymethyl-7,8-dihydropteridine diphosphate + 4-Aminobenzoate → Dihydropteroate + Diphosphate | cytosol | 2.5.1.15 | 585145.3.1015.peg | -
alkaline phosphatase (Dihydroneopterin) | 7,8-dihydroneopterin 3-triphosphate(4-) + 3 H2O → Dihydroneopterin + 2 H+ + 3 phosphate | cytosol | 3.1.3.1 | SABG_RS08710 | -
dihydroneopterin aldolase | Dihydroneopterin → 2-Amino-4-hydroxy-6-hydroxymethyl-7,8-dihydropteridine + glycolaldehyde | cytosol | 4.1.2.25 | 585145.3.1016_7.peg | -
2-amino-4-hydroxy-6-hydroxymethyldihydropteridine diphosphokinase | 2-Amino-4-hydroxy-6-hydroxymethyl-7,8-dihydropteridine + ATP → 2-Amino-4-hydroxy-6-hydroxymethyl-7,8-dihydropteridine diphosphate + AMP + H+ | cytosol | 2.7.6.3 | 585145.3.1017.peg | -
Meso-diaminopimelate D-dehydrogenase | meso-2,6-Diaminoheptanedioate + H2O + NADP+ ⇌ H+ + L-2-Amino-6-oxopimelate + NADPH + Ammonium | cytosol | 1.4.1.16 | 585145.3.2378.peg | -
Dihydroneopterin triphosphate pyrophosphatase | 7,8-dihydroneopterin 3-triphosphate(4-) + H2O → Dihydroneopterin monophosphate + H+ + Diphosphate | cytosol | 3.6.1.- | - | -
Dihydroneopterin monophosphate dephosphorylase | Dihydroneopterin monophosphate + H2O → Dihydroneopterin + phosphate | cytosol | 3.6.1.- | - | -
5-Formethyltetrahydrofolate Cyclo-Ligase | 5-formyltetrahydrofolate(2-) + ATP → ADP + 5,10-Methenyltetrahydrofolate + phosphate | cytosol | 6.3.3.2 | SABG_RS16320 | -
Methylenetetrahydrofolate Dehydrogenase (NADP) | 5,10-Methylenetetrahydrofolate + NADP+ ⇌ 5,10-Methenyltetrahydrofolate + NADPH | cytosol | 1.5.1.5 | SABG_RS13620 and SABG_RS13620 | -
methylenetetrahydrofolate reductase NADPH2 | 5-Methyltetrahydrofolate + NADP+ ⇌ 2 H+ + 5,10-Methylenetetrahydrofolate + NADPH | cytosol | 1.5.1.20 | SABG_RS10610 | -
GTP 7, 8-8, 9-Dihydrolase | GTP + H2O → Formamidopyrimidine nucleoside triphosphate | cytosol | 3.5.4.16 | SABG_RS11505 | -
Formamidopyrimidine Nucleoside Triphosphate 7, 8-8, 9-Dihydrolase | Formamidopyrimidine nucleoside triphosphate + H2O → 2,5-Diaminopyrimidine nucleoside triphosphate + Formate + H+ | cytosol | 3.5.4.16 | SABG_RS11505 | -
GTP 7, 8-8, 9-Dihydrolase | 2,5-Diaminopyrimidine nucleoside triphosphate → 2,5-Diamino-6-(5-triphosphoryl-3,4-trihydroxy-2-oxopentyl)- amino-4-oxopyrimidine | cytosol | 3.5.4.16 | SABG_RS11505 | -
2-Amino-4-Hydroxy-6- (Erythro-1, 2, 3-Trihydroxypropyl) Dihydropteridine Triphosphate 7, 8-8, 9-Dihydrolase | 7,8-dihydroneopterin 3-triphosphate(4-) + H2O → 2,5-Diamino-6-(5-triphosphoryl-3,4-trihydroxy-2-oxopentyl)- amino-4-oxopyrimidine | cytosol | 3.5.4.16 | SABG_RS11505 | -

Subsystem: Folate metabolism